KBase model GCF_000828635.1: Fatty acid elongation
Organism: Sulfuritalea hydrogenivorans sk43H
17 reactions and 26 genes.
The model file names no subsystems; reactions are grouped by the subsystem or pathway that their identifiers have in BiGG, VMH, KEGG or MetaCyc, so a group may be only a fragment of its pathway.

1. (S)-3-Hydroxyhexadecanoyl-CoA:NAD+ oxidoreductase (rxn03239_c0), EC 1.1.1.211, 1.1.1.35
   NAD + (S)-3-Hydroxyhexadecanoyl-CoA <-> NADH + H+ + 3-Oxopalmitoyl-CoA  (cytosol)
   Genes: SUTH_RS02640 and SUTH_RS00350 and SUTH_RS13195 and SUTH_RS07375 and SUTH_RS00440 and SUTH_RS05635
   KEGG R04737

2. myristoyl-CoA:acetylCoA C-myristoyltransferase (rxn02804_c0), EC 2.3.1.155, 2.3.1.16
   Acetyl-CoA + Myristoyl-CoA <-> CoA + 3-Oxopalmitoyl-CoA  (cytosol)
   Genes: SUTH_RS02650 and SUTH_RS01990 and SUTH_RS05630 and SUTH_RS00340 and SUTH_RS05575 and SUTH_RS00435 and SUTH_RS07380
   KEGG R03991

3. Hexanoyl-CoA:acetyl-CoA C-acyltransferase (rxn03248_c0), EC 2.3.1.16
   Acetyl-CoA + Hexanoyl-CoA <-> CoA + 3-Oxooctanoyl-CoA  (cytosol)
   Genes: SUTH_RS02650 and SUTH_RS01990 and SUTH_RS05630 and SUTH_RS00340 and SUTH_RS05575 and SUTH_RS00435 and SUTH_RS07380
   KEGG R04747

4. (S)-Hydroxyoctanoyl-CoA:NAD+ oxidoreductase (rxn03246_c0), EC 1.1.1.211, 1.1.1.35
   NAD + (S)-Hydroxyoctanoyl-CoA <-> NADH + H+ + 3-Oxooctanoyl-CoA  (cytosol)
   Genes: SUTH_RS02640 and SUTH_RS00350 and SUTH_RS13195 and SUTH_RS07375 and SUTH_RS00440 and SUTH_RS05635
   KEGG R04745

5. (S)-Hydroxydecanoyl-CoA hydro-lyase (rxn03245_c0), EC 4.2.1.17, 4.2.1.74
   (S)-Hydroxydecanoyl-CoA <-> H2O + (2E)-Decenoyl-CoA  (cytosol)
   Genes: SUTH_RS10290 and SUTH_RS02655 and SUTH_RS11865 and SUTH_RS08545 and SUTH_RS06125 and SUTH_RS00350 and SUTH_RS08215 and SUTH_RS17705 and SUTH_RS13975 and SUTH_RS07585 and SUTH_RS00415 and SUTH_RS07375 and SUTH_RS11560 and SUTH_RS11590 and SUTH_RS05635
   KEGG R04744

6. (S)-3-Hydroxydodecanoyl-CoA hydro-lyase (rxn02911_c0), EC 4.2.1.17, 4.2.1.74
   (S)-3-Hydroxydodecanoyl-CoA <-> H2O + (2E)-Dodecenoyl-CoA  (cytosol)
   Genes: SUTH_RS10290 and SUTH_RS02655 and SUTH_RS11865 and SUTH_RS08545 and SUTH_RS06125 and SUTH_RS00350 and SUTH_RS08215 and SUTH_RS13975 and SUTH_RS17705 and SUTH_RS07585 and SUTH_RS00415 and SUTH_RS07375 and SUTH_RS11560 and SUTH_RS11590 and SUTH_RS05635
   KEGG R04170

7. (S)-3-Hydroxytetradecanoyl-CoA:NAD+ oxidoreductase (rxn06777_c0), EC 1.1.1.211, 1.1.1.35
   NAD + (S)-3-Hydroxytetradecanoyl-CoA <-> NADH + H+ + 3-Oxotetradecanoyl-CoA  (cytosol)
   Genes: SUTH_RS02640 and SUTH_RS00350 and SUTH_RS13195 and SUTH_RS07375 and SUTH_RS00440 and SUTH_RS05635
   KEGG R04739

8. Lauroyl-CoA:acetyl-CoA C-acyltransferase (rxn06510_c0), EC 2.3.1.16
   Acetyl-CoA + Lauroyl-CoA <-> CoA + 3-Oxotetradecanoyl-CoA  (cytosol)
   Genes: SUTH_RS02650 and SUTH_RS01990 and SUTH_RS05630 and SUTH_RS00340 and SUTH_RS05575 and SUTH_RS00435 and SUTH_RS07380
   KEGG R03858

9. (S)-3-Hydroxyhexadecanoyl-CoA hydro-lyase (rxn03240_c0), EC 4.2.1.17, 4.2.1.74
   (S)-3-Hydroxyhexadecanoyl-CoA <-> H2O + (2E)-Hexadecenoyl-CoA  (cytosol)
   Genes: SUTH_RS10290 and SUTH_RS02655 and SUTH_RS11865 and SUTH_RS08545 and SUTH_RS06125 and SUTH_RS00350 and SUTH_RS08215 and SUTH_RS07585 and SUTH_RS17705 and SUTH_RS13975 and SUTH_RS11590 and SUTH_RS07375 and SUTH_RS11560 and SUTH_RS00415 and SUTH_RS05635
   KEGG R04738

10. (S)-Hydroxydecanoyl-CoA:NAD+ oxidoreductase (rxn03244_c0), EC 1.1.1.211, 1.1.1.35
   NAD + (S)-Hydroxydecanoyl-CoA <-> NADH + H+ + 3-Oxodecanoyl-CoA  (cytosol)
   Genes: SUTH_RS02640 and SUTH_RS00350 and SUTH_RS13195 and SUTH_RS07375 and SUTH_RS00440 and SUTH_RS05635
   KEGG R04743

11. Octanoyl-CoA:acetyl-CoA C-acyltransferase (rxn02680_c0), EC 2.3.1.16
   Acetyl-CoA + Octanoyl-CoA <-> CoA + 3-Oxodecanoyl-CoA  (cytosol)
   Genes: SUTH_RS02650 and SUTH_RS01990 and SUTH_RS05630 and SUTH_RS00340 and SUTH_RS05575 and SUTH_RS00435 and SUTH_RS07380
   KEGG R03778

12. (S)-Hydroxyoctanoyl-CoA hydro-lyase (rxn03247_c0), EC 4.2.1.17, 4.2.1.74
   (S)-Hydroxyoctanoyl-CoA <-> H2O + (2E)-Octenoyl-CoA  (cytosol)
   Genes: SUTH_RS10290 and SUTH_RS02655 and SUTH_RS11865 and SUTH_RS08545 and SUTH_RS06125 and SUTH_RS00350 and SUTH_RS08215 and SUTH_RS17705 and SUTH_RS13975 and SUTH_RS07585 and SUTH_RS00415 and SUTH_RS07375 and SUTH_RS11560 and SUTH_RS11590 and SUTH_RS05635
   KEGG R04746

13. Decanoyl-CoA:acetyl-CoA C-acyltransferase (rxn03243_c0), EC 2.3.1.16
   Acetyl-CoA + Decanoyl-CoA <-> CoA + 3-Oxododecanoyl-CoA  (cytosol)
   Genes: SUTH_RS02650 and SUTH_RS01990 and SUTH_RS05630 and SUTH_RS00340 and SUTH_RS05575 and SUTH_RS00435 and SUTH_RS07380
   KEGG R04742

14. (S)-3-Hydroxydodecanoyl-CoA:NAD+ oxidoreductase (rxn03242_c0), EC 1.1.1.211, 1.1.1.35
   NAD + (S)-3-Hydroxydodecanoyl-CoA <-> NADH + H+ + 3-Oxododecanoyl-CoA  (cytosol)
   Genes: SUTH_RS02640 and SUTH_RS00350 and SUTH_RS13195 and SUTH_RS07375 and SUTH_RS00440 and SUTH_RS05635
   KEGG R04741

15. (S)-Hydroxyhexanoyl-CoA:NAD+ oxidoreductase (rxn03249_c0), EC 1.1.1.211, 1.1.1.35
   NAD + (S)-Hydroxyhexanoyl-CoA <-> NADH + H+ + 3-Oxohexanoyl-CoA  (cytosol)
   Genes: SUTH_RS02640 and SUTH_RS00350 and SUTH_RS13195 and SUTH_RS07375 and SUTH_RS00440 and SUTH_RS05635
   KEGG R04748

16. butanoyl-CoA:acetyl-CoA C-butanoyltransferase (rxn00874_c0), EC 2.3.1.16, 2.3.1.9
   Acetyl-CoA + Butyryl-CoA <-> CoA + 3-Oxohexanoyl-CoA  (cytosol)
   Genes: (SUTH_RS02650 and SUTH_RS01990 and SUTH_RS05630 and SUTH_RS00340 and SUTH_RS05575 and SUTH_RS00435 and SUTH_RS07380) or (SUTH_RS02650 and SUTH_RS01990 and SUTH_RS13985 and SUTH_RS05630 and SUTH_RS00340 and SUTH_RS05575 and SUTH_RS00435 and SUTH_RS07380)
   KEGG R01177

17. (S)-3-Hydroxytetradecanoyl-CoA hydro-lyase (rxn03241_c0), EC 4.2.1.17, 4.2.1.74
   (S)-3-Hydroxytetradecanoyl-CoA <-> H2O + (2E)-Tetradecenoyl-CoA  (cytosol)
   Genes: SUTH_RS10290 and SUTH_RS02655 and SUTH_RS11865 and SUTH_RS08545 and SUTH_RS06125 and SUTH_RS00350 and SUTH_RS08215 and SUTH_RS07585 and SUTH_RS17705 and SUTH_RS13975 and SUTH_RS11590 and SUTH_RS07375 and SUTH_RS11560 and SUTH_RS00415 and SUTH_RS05635
   KEGG R04740